Pathway: Microbial metabolism in diverse environments - Streptococcus sp. KHUD_012
KEGG pathway stkd01120
Organism: Streptococcus sp. KHUD_012
The steps and any description are KEGG's general ones. This genome's genes are matched to them by orthology.
Only part of this genome's gene assignments is listed here.
Class: Pathway map

## Pentose phosphate pathway, oxidative phase, glucose-6P => ribulose-5P (module M00006, partly present)
Step 1: beta-D-Glucose 6-phosphate <=> D-Glucono-1,5-lactone 6-phosphate. Reaction R02736 or R10907.
Step 2: D-Glucono-1,5-lactone 6-phosphate <=> 6-Phospho-D-gluconate. Reaction R02035.
Step 3: 6-Phospho-D-gluconate <=> D-Ribulose 5-phosphate. 6-Phospho-D-gluconate + NADP+ <=> D-Ribulose 5-phosphate + CO2 + NADPH + H+ (R01528, EC 1.1.1.44). Catalysed by 6-phosphogluconate dehydrogenase: gndA (ABVF55_03540). Alternatively: 6-Phospho-D-gluconate + NAD+ <=> D-Ribulose 5-phosphate + CO2 + NADH + H+ (R10221, EC 1.1.1.343). Catalysed by 6-phosphogluconate dehydrogenase: gndA.

## Further reactions
  Acetyl-CoA <=> Malonyl-CoA. ATP + Acetyl-CoA + HCO3- <=> ADP + Orthophosphate + Malonyl-CoA (R00742, EC 6.4.1.2). Catalysed by acetyl-CoA carboxylase carboxyl transferase subunit beta: accD (ABVF55_09015).
  Acetaldehyde <=> Acetyl-CoA. Acetaldehyde + CoA + NAD+ <=> Acetyl-CoA + NADH + H+ (R00228, EC 1.2.1.10). Catalysed by acetaldehyde dehydrogenase / alcohol dehydrogenase: adhE (ABVF55_00930).
  D-Glyceraldehyde 3-phosphate <=> Glycerone phosphate (R01015, EC 5.3.1.1). Catalysed by triosephosphate isomerase (TIM): tpiA (ABVF55_04390).
  Pyruvate <=> Phosphoenolpyruvate. ATP + Pyruvate <=> ADP + Phosphoenolpyruvate (R00200, EC 2.7.1.40). Catalysed by pyruvate kinase: pyk (ABVF55_07370).
  Pyruvate <=> Acetyl-CoA. Pyruvate + CoA + NAD+ <=> Acetyl-CoA + CO2 + NADH + H+ (R00209, EC 1.2.1.104). Catalysed by dihydrolipoyl dehydrogenase: lpdA (ABVF55_05940).
  2-Oxoglutarate <=> Succinyl-CoA. 2-Oxoglutarate + CoA + NAD+ <=> Succinyl-CoA + CO2 + NADH + H+ (R08549, EC 1.2.1.105). Catalysed by dihydrolipoyl dehydrogenase: lpdA.
  Ethanol <=> Acetaldehyde. Ethanol + NAD+ <=> Acetaldehyde + NADH + H+ (R00754, EC 1.1.1.1). Catalysed by acetaldehyde dehydrogenase / alcohol dehydrogenase: adhE.
  Butanal <=> Butanoyl-CoA. Butanal + CoA + NAD+ <=> Butanoyl-CoA + NADH + H+ (R01172, EC 1.2.1.10). Catalysed by acetaldehyde dehydrogenase / alcohol dehydrogenase: adhE.
  2,3,4,5-Tetrahydrodipicolinate <=> (2S,4S)-4-Hydroxy-2,3,4,5-tetrahydrodipicolinate. 2,3,4,5-Tetrahydrodipicolinate + NAD+ + H2O <=> (2S,4S)-4-Hydroxy-2,3,4,5-tetrahydrodipicolinate + NADH + H+ (R04198, EC 1.17.1.8). Catalysed by 4-hydroxy-tetrahydrodipicolinate reductase: dapB (ABVF55_05725).
  2,3,4,5-Tetrahydrodipicolinate <=> (2S,4S)-4-Hydroxy-2,3,4,5-tetrahydrodipicolinate. 2,3,4,5-Tetrahydrodipicolinate + NADP+ + H2O <=> (2S,4S)-4-Hydroxy-2,3,4,5-tetrahydrodipicolinate + NADPH + H+ (R04199, EC 1.17.1.8). Catalysed by 4-hydroxy-tetrahydrodipicolinate reductase: dapB.
  2,3,4,5-Tetrahydrodipicolinate <=> N-Succinyl-2-L-amino-6-oxoheptanedioate. Succinyl-CoA + 2,3,4,5-Tetrahydrodipicolinate + H2O <=> CoA + N-Succinyl-2-L-amino-6-oxoheptanedioate (R04365, EC 2.3.1.117). Catalysed by 2,3,4,5-tetrahydropyridine-2,6-dicarboxylate N-succinyltransferase: dapD (ABVF55_02075).
  trans-3-Chloro-2-propene-1-ol <=> trans-3-Chloroallyl aldehyde. trans-3-Chloro-2-propene-1-ol + NAD+ <=> trans-3-Chloroallyl aldehyde + NADH + H+ (R05233, EC 1.1.1.1). Catalysed by acetaldehyde dehydrogenase / alcohol dehydrogenase: adhE.
  cis-3-Chloro-2-propene-1-ol <=> cis-3-Chloroallyl aldehyde. cis-3-Chloro-2-propene-1-ol + NAD+ <=> cis-3-Chloroallyl aldehyde + NADH + H+ (R05234, EC 1.1.1.1). Catalysed by acetaldehyde dehydrogenase / alcohol dehydrogenase: adhE.
  1-Hydroxymethylnaphthalene <=> 1-Naphthaldehyde. 1-Hydroxymethylnaphthalene + NAD+ <=> 1-Naphthaldehyde + NADH + H+ (R06917, EC 1.1.1.1). Catalysed by acetaldehyde dehydrogenase / alcohol dehydrogenase: adhE.
  (2-Naphthyl)methanol <=> 2-Naphthaldehyde. (2-Naphthyl)methanol + NAD+ <=> 2-Naphthaldehyde + NADH + H+ (R06927, EC 1.1.1.1). Catalysed by acetaldehyde dehydrogenase / alcohol dehydrogenase: adhE.
